Lactobacillus plantarum strain Nizo2257 (Tjmoutinho/Lactobacillus), a genome-scale metabolic model of Lactiplantibacillus plantarum: subsystems with one or two reactions
The model file names no subsystems; reactions are grouped by the subsystem or pathway that their identifiers have in BiGG, VMH, KEGG or MetaCyc, so a group may be only a fragment of its pathway.

- H2O + Isochorismate -> Pyruvate + 2,3-Dihydroxy-2,3-dihydrobenzoate in the cytosol. Isochorismate pyruvate-hydrolase (EC 3.3.2.1), encoded by 1590_._232_._peg_._1686.
Subsystem: Biosynthesis of siderophore group nonribosomal peptides

- H2O + NAD + trans-2-Methyl-5-isopropylhexa-2,5-dienal <-> NADH + 2 H+ + trans-2-Methyl-5-isopropylhexa-2,5-dienoic acid in the cytosol. trans-2-Methyl-5-isopropylhexa-2,5-dienal dehydrogenase (EC 1.2.1.-), encoded by 1590_._232_._peg_._5.
- H2O + NAD + cis-2-Methyl-5-isopropylhexa-2,5-dienal <-> NADH + 2 H+ + cis-2-Methyl-5-isopropylhexa-2,5-dienoic acid in the cytosol. cis-2-Methyl-5-isopropylhexa-2,5-dienal dehydrogenase (EC 1.2.1.-), encoded by 1590_._232_._peg_._5.
Subsystem: Limonene and pinene degradation

- S-Ribosylhomocysteine -> Homocysteine + 4-5-dihydroxy-2-3-pentanedione in the cytosol. S-ribosylhomocysteine lyase (EC 4.4.1.21), encoded by 1590_._232_._peg_._1081.
Subsystem: S-adenosyl-L-methionine cycle I

- H2O + H+ + Guanosine <-> NH3 + Xanthosine in the cytosol. Guanosine aminohydrolase (EC 3.5.4.15), encoded by 1590_._232_._peg_._20.
Subsystem: superpathway of purines degradation in plants

- Putrescine + Spermidine <-> 1,3-Propanediamine + Homospermidine in the cytosol. Spermidine:putrescine 4-aminobutyltransferase (propane-1,3-diamine-forming) (EC 2.5.1.44, 2.5.1.45), encoded by 1590_._232_._peg_._2294.
Subsystem: homospermidine biosynthesis

- H2O + PPi -> 2 Phosphate + H+ in the cytosol. diphosphate phosphohydrolase (EC 3.6.1.1), encoded by 1590_._232_._peg_._2807.
Subsystem: (aminomethyl)phosphonate degradation

- 2 Putrescine <-> NH3 + Homospermidine in the cytosol. Putrescine:putrescine 4-aminobutyltransferase (ammonia-forming) (EC 2.5.1.44), encoded by 1590_._232_._peg_._2294.
Subsystem: Tropane, piperidine and pyridine alkaloid biosynthesis

- H2O + Inositol 1-phosphate -> Phosphate + L-Inositol in the cytosol. 1D-myo-Inositol 1-phosphate phosphohydrolase (EC 3.1.3.25), encoded by 1590_._232_._peg_._754.
- H2O + Inositol 4-phosphate -> Phosphate + L-Inositol in the cytosol. 1D-myo-Inositol 4-phosphate phosphohydrolase (EC 3.1.3.25), encoded by 1590_._232_._peg_._754.
Subsystem: Inositol phosphate metabolism

- H2O + NAD + beta-Alanopine <-> NADH + Pyruvate + H+ + beta-Alanine in the cytosol. N-(D-1-carboxyethyl)-beta-alanine:NAD+ oxidoreductase (beta-alanine-forming) (EC 1.5.1.26), encoded by 1590_._232_._peg_._2781.
Subsystem: pyruvate fermentation to opines

- H2O + 2 H+ + Citrulline <-> CO2 + NH3 + Ornithine in the cytosol. L-Citrulline N5-carbamoyldihydrolase (EC 3.5.1.20), encoded by 1590_._232_._peg_._2028 or 1590_._232_._peg_._2520 or 1590_._232_._peg_._2940 or 1590_._232_._peg_._4 or 1590_._232_._peg_._564.
Subsystem: L-proline biosynthesis II (from arginine)

- UDP-N-acetyl-D-mannosamine + Undecaprenyl diphospho N-acetyl-glucosamine <-> UDP + N-Acetyl-beta-D-mannosaminyl-1,4-N-acetyl-D- glucosaminyldiphosphoundecaprenol in the cytosol. UDP-N-acetyl-D-mannosamine:N-acetyl-beta-D-glucosaminyldiphosphoundecaprenol beta-1,4-N-acetylmannosaminyltransferase (EC 2.4.1.187), encoded by 1590_._232_._peg_._1458.
Subsystem: poly(ribitol phosphate) wall teichoic acid biosynthesis I (B. subtilis)

- 2 Sucrose <-> D-Glucose + 1F-beta-D-Fructosylsucrose in the cytosol. sucrose:sucrose 1'-beta-D-fructosyltransferase (EC 2.4.1.99), encoded by 1590_._232_._peg_._1459 or 1590_._232_._peg_._2182.
Subsystem: fructan biosynthesis

- Glycerol [cytosol] <-> Glycerol [extracellular]. glycerol transport in/out via diffusion reversible, encoded by 1590_._232_._peg_._1363 or 1590_._232_._peg_._2104 or 1590_._232_._peg_._3034 or 1590_._232_._peg_._3174 or 1590_._232_._peg_._3228.
Subsystem: glycerol degradation I

- ATP + Dephospho-CoA <-> Adenine + 2'-(5''-triphosphoribosyl)-3'-dephospho-CoA in the cytosol. ATP:3'-dephospho-CoA 5-triphosphoribosyltransferase (EC 2.4.2.52, 2.7.8.25), encoded by 1590_._232_._peg_._193.
Subsystem: citrate lyase activation

- L-Arginine + Glyceraldehyde3-phosphate <-> Phosphate + H+ + L-N2-(2-Carboxyethyl)arginine in the cytosol. rxn03762 (EC 2.5.1.66), encoded by 1590_._232_._peg_._204 or 1590_._232_._peg_._469.
Subsystem: Clavulanic acid biosynthesis

- H2O + Acetyl-CoA + Acetoacetyl-CoA -> CoA + H+ + HMG-CoA in the cytosol. acetyl-CoA:acetoacetyl-CoA C-acetyltransferase (thioester-hydrolysing, carboxymethyl-forming) (EC 2.3.3.10, 4.1.3.5), encoded by 1590_._232_._peg_._653.
Subsystem: Synthesis and degradation of ketone bodies

- 2 GSH + 15(S)-HPETE <-> H2O + Oxidized glutathione + 15(S)-HETE in the cytosol. Glutathione: 15-HPETE oxidoreductase (EC 1.11.1.9), encoded by 1590_._232_._peg_._1256.
- 2 GSH + 5(S)-HPETE <-> H2O + Oxidized glutathione + 5-HETE in the cytosol. Glutathione: 5-HPETE oxidoreductase (EC 1.11.1.9), encoded by 1590_._232_._peg_._1256.
Subsystem: Arachidonic acid metabolism

- CMP + 2 H+ + Plasmenylethanolamine <-> CDPethanolamine + 1-Alkenyl-2-acylglycerol in the cytosol. rxn07261 (EC 2.7.8.1), encoded by 1590_._232_._peg_._714.
- CDPethanolamine + 1-Alkyl-2-acylglycerol <-> CMP + 2 H+ + 1-Alkyl-2-acylglycerophosphoethanolamine in the cytosol. CDPethanolamine:1-alkyl-2-acylglycerol ethanolaminephosphotransferase (EC 2.7.8.1), encoded by 1590_._232_._peg_._714.
Subsystem: Ether lipid metabolism

- ATP + Lipoate <-> PPi + Lipoyl-AMP in the cytosol. ATP:lipoate adenylyltransferase (EC 2.7.7.63), encoded by 1590_._232_._peg_._2216 or 1590_._232_._peg_._2287.
Subsystem: Lipoic acid metabolism

- UDP-galactose + Undecaprenylphosphate <-> UMP + alpha-D-Galactosyl-diphosphoundecaprenol in the cytosol. UDP galactose:undecaprenyl-phosphate galactose phosphotransferase (EC 2.7.8.6), encoded by 1590_._232_._peg_._416 or 1590_._232_._peg_._612.
Subsystem: succinoglycan biosynthesis

- H2O + NAD + 1-Hydroxy-2-naphthaldehyde <-> NADH + 2 H+ + 1-Hydroxy-2-naphthoate in the cytosol. rxn03921 (EC 1.2.1.-), encoded by 1590_._232_._peg_._5.
- H2O + NAD + o-Formylbenzoic acid <-> NADH + 2 H+ + Phthalate in the cytosol. 2-formylbenzoate:NAD+ oxidoreductase (EC 1.2.1.78), encoded by 1590_._232_._peg_._5.
Subsystem: Polycyclic aromatic hydrocarbon degradation

- NAD + trans-3-Chloro-2-propene-1-ol <-> NADH + H+ + 3-Chloroallyl aldehyde in the cytosol. trans-3-Chloro-2-propene-1-ol:NAD+ oxidoreductase (EC 1.1.1.1), encoded by 1590_._232_._peg_._1264 or 1590_._232_._peg_._1309 or 1590_._232_._peg_._1553 or 1590_._232_._peg_._1681 or 1590_._232_._peg_._2628.
- NAD + cis-3-Chloro-2-propene-1-ol <-> NADH + H+ + cis-3-Chloroallyl aldehyde in the cytosol. cis-3-Chloro-2-propene-1-ol:NAD+ oxidoreductase (EC 1.1.1.1), encoded by 1590_._232_._peg_._1264 or 1590_._232_._peg_._1309 or 1590_._232_._peg_._1553 or 1590_._232_._peg_._1681 or 1590_._232_._peg_._2628.
Subsystem: Chloroalkane and chloroalkene degradation

- S-Adenosyl-L-methionine + Apigenin <-> S-Adenosyl-homocysteine + H+ + Acacetin in the cytosol. S-Adenosyl-L-methionine:5,7,4'-trihydroxyflavone 4'-O-methyltransferase (EC 2.1.1.75), encoded by 1590_._232_._peg_._1654 or 1590_._232_._peg_._2655.
Subsystem: Flavone and flavonol biosynthesis

- ACTN <-> (S)-Acetoin in the cytosol. (R)-Acetoin racemase (EC 5.1.2.4), encoded by 1590_._232_._peg_._1719.
Subsystem: Butanoate metabolism

- Isopentenyldiphosphate + Farnesyldiphosphate -> PPi + H+ + trans,trans,cis-Geranylgeranyl diphosphate in the cytosol. Farnesyl diphosphate:Isopentenyl diphosphate farnesyl cistransferase (EC 2.5.1.-), encoded by 1590_._232_._peg_._667.
Subsystem: rubber biosynthesis

- H2O + NADP + Nitrite <-> NADPH + H+ + Nitrate in the cytosol. nitrite:NADP+ oxidoreductase (EC 1.7.1.2, 1.7.1.3), encoded by 1590_._232_._peg_._2606.
Subsystem: Nitrogen metabolism

- DMAPP + Leachianone G <-> PPi + H+ + Sophoraflavanone G in the cytosol. dimethylallyl-diphosphate:leachianone-G 2''-dimethylallyltransferase (EC 2.5.1.71), encoded by 1590_._232_._peg_._1758.
Subsystem: sophoraflavanone G biosynthesis

- NAD + Galactitol 1-phosphate <-> NADH + L-Tagatose 6-phosphate in the cytosol. galactitol-1-phosphate:NAD+ oxidoreductase (EC 1.1.1.251), encoded by 1590_._232_._peg_._2037.
Subsystem: galactitol degradation

- Phosphoenolpyruvate + Glycerone <-> Pyruvate + Glycerone-phosphate in the cytosol. Phosphoenolpyruvate:glycerone phosphotransferase (EC 2.7.1.121), encoded by 1590_._232_._peg_._3227 or 1590_._232_._peg_._3227 or 1590_._232_._peg_._3226 or (1590_._232_._peg_._3224 or 1590_._232_._peg_._3225).
Subsystem: glycerol degradation V

- NAD + 1-Alcohol <-> NADH + H+ + RCHO in the cytosol. primary_alcohol:NAD+ oxidoreductase (EC 1.1.1.1, 1.1.1.71), encoded by 1590_._232_._peg_._1264 or 1590_._232_._peg_._1309 or 1590_._232_._peg_._1553 or 1590_._232_._peg_._1681 or 1590_._232_._peg_._2628.
- 2 Acetyl-CoA -> CoA + Acetoacetyl-CoA in the cytosol. Acetyl-CoA:acetyl-CoA C-acetyltransferase (EC 2.3.1.9), no gene assigned.
Subsystem: Fatty Acid Degradation

- NAD + 6-Phospho-D-gluconate <-> NADH + CO2 + D-Ribulose5-phosphate in the cytosol. rxn11040 (EC 1.1.1.343, 1.1.1.44), encoded by 1590_._232_._peg_._1790 or 1590_._232_._peg_._2495.
Subsystem: heterolactic fermentation

- ADP [cytosol] + Phosphate [cytosol] + 4 H+ [extracellular] <-> H2O [cytosol] + ATP [cytosol] + 3 H+ [cytosol]. F(1)-ATPase (EC 3.6.3.14, 7.1.2.2), encoded by 1590_._232_._peg_._200 and 1590_._232_._peg_._201 and 1590_._232_._peg_._202 and 1590_._232_._peg_._203.
Subsystem: ATP biosynthesis

- L-Alanine <-> D-Alanine in the cytosol. alanine racemase (EC 5.1.1.1), encoded by 1590_._232_._peg_._457 or (1590_._232_._peg_._1805 or 1590_._232_._peg_._1806).
- ATP + 2 D-Alanine -> ADP + Phosphate + H+ + Ala-Ala in the cytosol. D-AlanineD-Alanine ligase (ADP-forming) (EC 6.3.2.4), no gene assigned.
Subsystem: D-Alanine metabolism

- CTP + KDO -> PPi + H+ + CMP-KDO in the cytosol. CTP:3-deoxy-D-manno-octulosonate cytidylyltransferase (EC 2.7.7.38), encoded by 1590_._232_._peg_._668.
Subsystem: Lipopolysaccharide biosynthesis

- D-Lactate + Ubiquinone-8 -> Pyruvate + Ubiquinol-8 in the cytosol. D-lactate dehydrogenase (EC 1.1.-.-, 1.1.2.4, 1.1.5.-), encoded by 1590_._232_._peg_._1168 or 1590_._232_._peg_._661.
Subsystem: superpathway of methylglyoxal degradation

- NADH + H+ + Ubiquinone-8 -> NAD + Ubiquinol-8 in the cytosol. dihydronicotinamide adenine dinucleotide-coenzyme Q reductase (EC 1.6.5.2, 1.6.5.3, 1.6.5.9), encoded by 1590_._232_._peg_._2140.
Subsystem: aerobic respiration I (cytochrome c)

- H2O + 2'-Hydroxybiphenyl-2-sulfinate <-> Sulfite + 2-Biphenylol in the cytosol. 2'-hydroxybiphenyl-2-sulfinate sulfohydrolase (EC 3.13.1.3), encoded by 1590_._232_._peg_._1597 or 1590_._232_._peg_._1600 or 1590_._232_._peg_._3231.
Subsystem: dibenzothiophene desulfurization

- H2O + 3-Ketolactose <-> beta-D-Glucose + 3-Keto-beta-D-galactose in the cytosol. 3-Ketolactose galactohydrolase (EC 3.2.1.23), encoded by 1590_._232_._peg_._2870 or 1590_._232_._peg_._2871 or 1590_._232_._peg_._2872 or 1590_._232_._peg_._2873.
Subsystem: lactose degradation II

- Violaxanthin <-> Neoxanthin in the cytosol. violaxanthin-neoxanthin isomerase (epoxide-opening) (EC 5.3.99.9), encoded by 1590_._232_._peg_._2651 or 1590_._232_._peg_._985.
- 9'-cis-Neoxanthin <-> 9-cis-Violaxanthin in the cytosol. violaxanthin-neoxanthin isomerase (epoxide-opening) (EC 5.3.99.9), encoded by 1590_._232_._peg_._2651 or 1590_._232_._peg_._985.
Subsystem: Carotenoid biosynthesis

- (Z)-Phenylacetaldehyde oxime <-> H2O + Benzyl cyanide in the cytosol. (Z)-phenylacetaldehyde-oxime hydro-lyase (EC 4.99.1.7), encoded by 1590_._232_._peg_._457.
Subsystem: Cyanoamino acid metabolism

- Isopentenyldiphosphate + Geranylgeranyl diphosphate -> PPi + H+ + pendp in the cytosol. geranylgeranyl-diphosphate:isopentenyl-diphosphate transtransferase (EC 2.5.1.81), encoded by (1590_._232_._peg_._1485 or 1590_._232_._peg_._348) or 1590_._232_._peg_._347.
Subsystem: ophiobolin F biosynthesis

- NADH + H+ + Chloral hydrate <-> H2O + NAD + Trichloroethanol in the cytosol. Trichloroethanol:NAD+ oxidoreductase (EC 1.1.1.1), encoded by 1590_._232_._peg_._1264 or 1590_._232_._peg_._1309 or 1590_._232_._peg_._1553 or 1590_._232_._peg_._1681 or 1590_._232_._peg_._2628.
Subsystem: Metabolism of xenobiotics by cytochrome P450

- Phosphate + H+ + GDP-L-galactose <-> GDP + L-Galactose 1-phosphate in the cytosol. rxn07493 (EC 2.7.7.-, 2.7.7.69), encoded by 1590_._232_._peg_._2777.
Subsystem: Ascorbate and aldarate metabolism

- CMP-N-acetylneuraminate + GM3 <-> CMP + H+ + GD3 in the cytosol. CMP-N-acetylneuraminate:alpha-N-acetylneuraminyl-2,3-beta-D-galactoside alpha-2,8-N-acetylneuraminyltransferase (EC 2.4.99.8), encoded by 1590_._232_._peg_._1737.
- H2O + GM1 <-> Galactose + GM2 in the cytosol. D-Galactosyl-N-acetyl-D-galactosaminyl-(N-acetylneuraminyl)-D- galactosyl-D-glucosylceramide galactohydrolase (EC 3.2.1.23), encoded by 1590_._232_._peg_._2870 or 1590_._232_._peg_._2871 or 1590_._232_._peg_._2872 or 1590_._232_._peg_._2873.
Subsystem: Glycosphingolipid biosynthesis - ganglio series

- H+ + 4-Carboxymuconolactone -> CO2 + 3-oxoadipate-enol-lactone in the cytosol. 4-Carboxymuconolactone carboxy-lyase (EC 4.1.1.44), encoded by 1590_._232_._peg_._947.
- H2O + NADP + CO2 + Quinol -> NADPH + O2 + 2 H+ + 4-Hydroxybenzoate in the cytosol. 4-hydroxybenzoate,NADPH:oxygen oxidoreductase (1-hydroxylating, decarboxylating) (EC 1.14.13.64), no gene assigned.
Subsystem: Benzoate degradation

- Homocysteine + S-Methyl-L-methionine <-> 2 L-Methionine + H+ in the cytosol. S-methylmethionine homocysteine transmethylase (EC 2.1.1.10), encoded by 1590_._232_._peg_._2409.
Subsystem: L-methionine salvage from L-homocysteine

- ATP + DMAPP <-> PPi + H+ + Isopentenyl-ATP in the cytosol. 2-Isopentenyl-diphosphate:ATP delta2-isopentenyltransferase (EC 2.5.1.-, 2.5.1.112), encoded by 1590_._232_._peg_._2087.
- ADP + DMAPP <-> PPi + H+ + Isopentenyl-ADP in the cytosol. 2-Isopentenyl-diphosphate:ADP delta2-isopentenyltransferase (EC 2.5.1.-, 2.5.1.112), encoded by 1590_._232_._peg_._2087.
Subsystem: Zeatin biosynthesis

- NADPH + H+ + N2-Acetyl-L-aminoadipyl-delta-phosphate -> NADP + Phosphate + N2-Acetyl-L-aminoadipate semialdehyde in the cytosol. rxn04658 (EC 1.2.1.-), encoded by 1590_._232_._peg_._5.
Subsystem: L-lysine biosynthesis V

- Farnesyldiphosphate <-> PPi + H+ + alpha-Farnesene in the cytosol. (2E,6E)-farnesyl-diphosphate lyase [(3E,6E)-alpha-farnesene-forming] (EC 4.2.3.46), encoded by 1590_._232_._peg_._681.
Subsystem: Sesquiterpenoid and triterpenoid biosynthesis

- NAD + CoA + 2-Oxoglutarate <-> NADH + CO2 + Succinyl-CoA in the cytosol. 2-Oxoglutarate dehydrogenase complex (EC 1.2.1.M9, 1.2.4.2, 1.8.1.4), encoded by 1590_._232_._peg_._2671.
Subsystem: superpathway of cytosolic glycolysis (plants), pyruvate dehydrogenase and TCA cycle

- PRPP + 5-FU <-> PPi + 5-Fluorouridine monophosphate in the cytosol. 5-fluorouridine monophosphate:diphosphate phospho-alpha-D-ribosyl-transferase (EC 2.4.2.10), encoded by 1590_._232_._peg_._2225.
- H2O + H+ + 5'-Deoxy-5-fluorocytidine <-> NH3 + Doxifluridine in the cytosol. 5'-deoxy-5-fluorocytidine aminohydrolase (EC 3.5.4.5), encoded by 1590_._232_._peg_._1740.
Subsystem: Drug metabolism - other enzymes

- H2O + Acrylamide -> NH3 + Acrylate in the cytosol. AMID5 (EC 3.5.1.4), encoded by 1590_._232_._peg_._1982.
Subsystem: Styrene degradation

- CO2 + 2-Oxobutyrate <-> H+ + Methyloxaloacetate in the cytosol. methyloxaloacetate carboxy-lyase (2-oxobutanoate-forming) (EC 4.1.1.3), encoded by 1590_._232_._peg_._1560.
Subsystem: C5-Branched dibasic acid metabolism

- O2 + 2 p-hydroxyphenylpyruvate <-> 2 CO2 + 2 4-Hydroxyphenylacetate in the cytosol. 4-Hydroxyphenylpyruvate:oxygen oxidoreductase (decarboxylating) (EC 1.2.3.13), encoded by 1590_._232_._peg_._1148 or 1590_._232_._peg_._1150 or 1590_._232_._peg_._2298 or 1590_._232_._peg_._2476 or 1590_._232_._peg_._2478 or 1590_._232_._peg_._2691.
- NAD + 3,4-Dihydroxyphenylethyleneglycol <-> NADH + H+ + 3,4-Dihydroxymandelaldehyde in the cytosol. 3,4-Dihydroxyphenylethyleneglycol:NAD+ oxidoreductase (EC 1.1.1.1), encoded by 1590_._232_._peg_._1264 or 1590_._232_._peg_._1309 or 1590_._232_._peg_._1553 or 1590_._232_._peg_._1681 or 1590_._232_._peg_._2628.
Subsystem: Tyrosine metabolism

- ATP + Sedoheptulose7-phosphate <-> ADP + H+ + Sedoheptulose 1,7-bisphosphate in the cytosol. ATP:Sedoheptulose 7-phosphate 1-phosphotransferase (EC 2.7.1.11), encoded by 1590_._232_._peg_._2756 or (1590_._232_._peg_._390 or 1590_._232_._peg_._526).
Subsystem: sedoheptulose bisphosphate bypass

- NADP + D-glucose-6-phosphate <-> NADPH + H+ + 6-phospho-D-glucono-1-5-lactone in the cytosol. D-glucose-6-phosphate:NADP+ 1-oxidoreductase (EC 1.1.1.363, 1.1.1.49), encoded by 1590_._232_._peg_._2259.
Subsystem: pentose phosphate pathway (oxidative branch) I

- D-Arabinonate <-> H2O + 2-Dehydro-3-deoxy-D-xylonate in the cytosol. D-Arabinonate hydro-lyase (EC 4.2.1.5), encoded by 1590_._232_._peg_._3203.
Subsystem: superpathway of pentose and pentitol degradation

- NAD + CoA + 4MOP -> NADH + CO2 + Isovaleryl-CoA in the cytosol. 4-methyl-2-oxopentanoate:NAD+ oxidoreductase (CoA-mehtylpropanoylating) (EC 1.2.1.25), no gene assigned.
Subsystem: L-leucine degradation I

- UDP-N-acetylglucosamine + Undecaprenylphosphate -> UMP + Undecaprenyl diphospho N-acetyl-glucosamine in the cytosol. UDP-N-acetyl-D-glucosamine:undecaprenyl-phosphate N-acetyl-D-glucosamine phosphotransferase (EC 2.7.8.33), no gene assigned.
Subsystem: enterobacterial common antigen biosynthesis

- NAD + CoA + 3MOP -> NADH + CO2 + 2-Methylbutyryl-CoA in the cytosol. (S)-3-methyl-2-oxopentanoate:NAD+ 2-oxidoreductase (CoA-methylbutanoylating) (EC 1.2.1.-, 1.2.1.25), no gene assigned.
Subsystem: L-isoleucine degradation I

- NADP + 2 PPi + H+ + Supraene -> NADPH + 2 Farnesyldiphosphate in the cytosol. Squalene synthase (EC 2.5.1.21), no gene assigned.
Subsystem: superpathway of ergosterol biosynthesis I